A KEGG organism pathway
Organism: Clostridium sp. LQ25 (Prokaryotes > Bacteria > Clostridia > Clostridium)
Genes are placed on KEGG's reference pathway by orthology. The organism may not use every step.
Only part of this genome's gene assignments is listed here.

Reaction sequence 1
(1) Pyruvate <=> (S)-2-Acetolactate. (S)-2-Acetolactate + CO2 <=> 2 Pyruvate (R00226, EC 2.2.1.6). Catalysed by acetolactate synthase I/II/III large subunit: ilvB (ONV75_01380); acetolactate synthase I/III small subunit: ilvN (ONV75_01350), ilvN (ONV75_11180).
(2) (S)-2-Acetolactate <=> 3-Hydroxy-3-methyl-2-oxobutanoic acid (R05071, EC 1.1.1.86). Catalysed by ketol-acid reductoisomerase: ilvC (ONV75_01290).
(3) 3-Hydroxy-3-methyl-2-oxobutanoic acid <=> (R)-2,3-Dihydroxy-3-methylbutanoate. (R)-2,3-Dihydroxy-3-methylbutanoate + NADP+ <=> 3-Hydroxy-3-methyl-2-oxobutanoic acid + NADPH + H+ (R04440, EC 1.1.1.86). Catalysed by ketol-acid reductoisomerase: ilvC.
* Alternative to steps 2-3: (S)-2-Acetolactate => (R)-2,3-Dihydroxy-3-methylbutanoate. (R)-2,3-Dihydroxy-3-methylbutanoate + NADP+ <=> (S)-2-Acetolactate + NADPH + H+ (R04439, EC 1.1.1.86). Catalysed by ketol-acid reductoisomerase: ilvC.
(4) (R)-2,3-Dihydroxy-3-methylbutanoate <=> 3-Methyl-2-oxobutanoic acid. (R)-2,3-Dihydroxy-3-methylbutanoate <=> 3-Methyl-2-oxobutanoic acid + H2O (R04441, EC 4.2.1.9). Catalysed by dihydroxy-acid dehydratase: ilvD (ONV75_01375).
(5) 3-Methyl-2-oxobutanoic acid <=> L-Valine. L-Valine + 2-Oxoglutarate <=> 3-Methyl-2-oxobutanoic acid + L-Glutamate (R01214, EC 2.6.1.42). Catalysed by branched-chain amino acid aminotransferase: ONV75_05660.
(6) New starting compound: 2-Oxobutanoate <=> (S)-2-Aceto-2-hydroxybutanoate. Pyruvate + 2-Oxobutanoate <=> (S)-2-Aceto-2-hydroxybutanoate + CO2 (R08648, EC 2.2.1.6). Catalysed by acetolactate synthase I/II/III large subunit: ilvB; acetolactate synthase I/III small subunit: ilvN.
(7) (S)-2-Aceto-2-hydroxybutanoate <=> (R)-3-Hydroxy-3-methyl-2-oxopentanoate (R05069, EC 1.1.1.86). Catalysed by ketol-acid reductoisomerase: ilvC.
(8) (R)-3-Hydroxy-3-methyl-2-oxopentanoate <=> (R)-2,3-Dihydroxy-3-methylpentanoate. (R)-2,3-Dihydroxy-3-methylpentanoate + NADP+ <=> (R)-3-Hydroxy-3-methyl-2-oxopentanoate + NADPH + H+ (R05068, EC 1.1.1.86). Catalysed by ketol-acid reductoisomerase: ilvC.
(9) (R)-2,3-Dihydroxy-3-methylpentanoate <=> (S)-3-Methyl-2-oxopentanoic acid. (R)-2,3-Dihydroxy-3-methylpentanoate <=> (S)-3-Methyl-2-oxopentanoic acid + H2O (R05070, EC 4.2.1.9). Catalysed by dihydroxy-acid dehydratase: ilvD.
(10) (S)-3-Methyl-2-oxopentanoic acid <=> L-Isoleucine. L-Isoleucine + 2-Oxoglutarate <=> (S)-3-Methyl-2-oxopentanoic acid + L-Glutamate (R02199, EC 2.6.1.42). Catalysed by branched-chain amino acid aminotransferase: ONV75_05660.

Reaction sequence 2 (genes listed for only part of it)
(1) 5-Phospho-alpha-D-ribose 1-diphosphate <=> 1-(5-Phospho-D-ribosyl)-ATP. 1-(5-Phospho-D-ribosyl)-ATP + Diphosphate <=> ATP + 5-Phospho-alpha-D-ribose 1-diphosphate (R01071, EC 2.4.2.17). Catalysed by ATP phosphoribosyltransferase: hisG (ONV75_13165); ATP phosphoribosyltransferase regulatory subunit: hisZ (ONV75_13170).
(2) 1-(5-Phospho-D-ribosyl)-ATP <=> Phosphoribosyl-AMP. 1-(5-Phospho-D-ribosyl)-ATP + H2O <=> Phosphoribosyl-AMP + Diphosphate (R04035, EC 3.6.1.31). Catalysed by phosphoribosyl-ATP pyrophosphohydrolase: hisE (ONV75_13125).
(3) Phosphoribosyl-AMP <=> 5-(5-Phospho-D-ribosylaminoformimino)-1-(5-phosphoribosyl)-imidazole-4-carboxamide. Phosphoribosyl-AMP + H2O <=> 5-(5-Phospho-D-ribosylaminoformimino)-1-(5-phosphoribosyl)-imidazole-4-carboxamide (R04037, EC 3.5.4.19). Catalysed by phosphoribosyl-AMP cyclohydrolase: hisI (ONV75_13130).
(4) 5-(5-Phospho-D-ribosylaminoformimino)-1-(5-phosphoribosyl)-imidazole-4-carboxamide <=> N-(5'-Phospho-D-1'-ribulosylformimino)-5-amino-1-(5''-phospho-D-ribosyl)-4-imidazolecarboxamide (R04640, EC 5.3.1.16). Catalysed by phosphoribosylformimino-5-aminoimidazole carboxamide ribotide isomerase: hisA (ONV75_13140).
(5) N-(5'-Phospho-D-1'-ribulosylformimino)-5-amino-1-(5''-phospho-D-ribosyl)-4-imidazolecarboxamide <=> D-erythro-1-(Imidazol-4-yl)glycerol 3-phosphate. N-(5'-Phospho-D-1'-ribulosylformimino)-5-amino-1-(5''-phospho-D-ribosyl)-4-imidazolecarboxamide + L-Glutamine <=> D-erythro-1-(Imidazol-4-yl)glycerol 3-phosphate + 1-(5'-Phosphoribosyl)-5-amino-4-imidazolecarboxamide + L-Glutamate (R04558, EC 4.3.2.10). Catalysed by imidazole glycerol-phosphate synthase subunit HisF: hisF (ONV75_13135); imidazole glycerol-phosphate synthase subunit HisH: hisH (ONV75_13145).
(6) D-erythro-1-(Imidazol-4-yl)glycerol 3-phosphate <=> 3-(Imidazol-4-yl)-2-oxopropyl phosphate. D-erythro-1-(Imidazol-4-yl)glycerol 3-phosphate <=> 3-(Imidazol-4-yl)-2-oxopropyl phosphate + H2O (R03457, EC 4.2.1.19). Catalysed by imidazoleglycerol-phosphate dehydratase: hisB (ONV75_13150).
(7) 3-(Imidazol-4-yl)-2-oxopropyl phosphate <=> L-Histidinol phosphate. Reaction R03243.
(8) L-Histidinol phosphate <=> L-Histidinol. L-Histidinol phosphate + H2O <=> L-Histidinol + Orthophosphate (R03013, EC 3.1.3.15). Catalysed by histidinol-phosphatase (PHP family): ONV75_07490, hisJ (ONV75_07500).
(9) L-Histidinol <=> L-Histidinal. L-Histidinol + NAD+ <=> L-Histidinal + NADH + H+ (R03012, EC 1.1.1.23). Catalysed by histidinol dehydrogenase: hisD (ONV75_13160).
(10) L-Histidinal <=> L-Histidine. L-Histidinal + H2O + NAD+ <=> L-Histidine + NADH + H+ (R01163, EC 1.1.1.23). Catalysed by histidinol dehydrogenase: hisD.

Reaction sequence 3 (genes listed for only part of it)
(1) L-Aspartate <=> 4-Phospho-L-aspartate. ATP + L-Aspartate <=> ADP + 4-Phospho-L-aspartate (R00480, EC 2.7.2.4). Catalysed by aspartate kinase: ONV75_05055.
(2) 4-Phospho-L-aspartate <=> L-Aspartate 4-semialdehyde. L-Aspartate 4-semialdehyde + Orthophosphate + NADP+ <=> 4-Phospho-L-aspartate + NADPH + H+ (R02291, EC 1.2.1.11). Catalysed by aspartate-semialdehyde dehydrogenase: asd (ONV75_11220).
(3) L-Aspartate 4-semialdehyde <=> (2S,4S)-4-Hydroxy-2,3,4,5-tetrahydrodipicolinate. L-Aspartate 4-semialdehyde + Pyruvate <=> (2S,4S)-4-Hydroxy-2,3,4,5-tetrahydrodipicolinate + H2O (R10147, EC 4.3.3.7). Catalysed by 4-hydroxy-tetrahydrodipicolinate synthase: dapA (ONV75_07055), dapA (ONV75_15905).
(4) (2S,4S)-4-Hydroxy-2,3,4,5-tetrahydrodipicolinate <=> 2,3,4,5-Tetrahydrodipicolinate. 2,3,4,5-Tetrahydrodipicolinate + NAD+ + H2O <=> (2S,4S)-4-Hydroxy-2,3,4,5-tetrahydrodipicolinate + NADH + H+ (R04198, EC 1.17.1.8). Catalysed by 4-hydroxy-tetrahydrodipicolinate reductase: dapB (ONV75_07050). Alternatively: 2,3,4,5-Tetrahydrodipicolinate + NADP+ + H2O <=> (2S,4S)-4-Hydroxy-2,3,4,5-tetrahydrodipicolinate + NADPH + H+ (R04199, EC 1.17.1.8). Catalysed by 4-hydroxy-tetrahydrodipicolinate reductase: dapB.
(5) 2,3,4,5-Tetrahydrodipicolinate <=> LL-2,6-Diaminoheptanedioate. Reaction R07613.
(6) LL-2,6-Diaminoheptanedioate <=> meso-2,6-Diaminoheptanedioate (R02735, EC 5.1.1.7). Catalysed by diaminopimelate epimerase: dapF (ONV75_11725).
(7) meso-2,6-Diaminoheptanedioate <=> L-Lysine. meso-2,6-Diaminoheptanedioate <=> L-Lysine + CO2 (R00451, EC 4.1.1.20). Catalysed by diaminopimelate decarboxylase: lysA (ONV75_15965).

Reaction sequence 4
(1) 3-Methyl-2-oxobutanoic acid + Acetyl-CoA <=> alpha-Isopropylmalate. alpha-Isopropylmalate + CoA <=> Acetyl-CoA + 3-Methyl-2-oxobutanoic acid + H2O (R01213, EC 2.3.3.13). Catalysed by 2-isopropylmalate synthase: cimA (ONV75_01355), leuA (ONV75_08375).
(2) alpha-Isopropylmalate <=> (2R,3S)-3-Isopropylmalate. alpha-Isopropylmalate <=> 2-Isopropylmaleate + H2O (R03968, EC 4.2.1.33). Catalysed by 3-isopropylmalate/(R)-2-methylmalate dehydratase large subunit: leuC (ONV75_01360); 3-isopropylmalate/(R)-2-methylmalate dehydratase small subunit: leuD (ONV75_01365). Then: (2R,3S)-3-Isopropylmalate <=> 2-Isopropylmaleate + H2O (R04001, EC 4.2.1.33). Catalysed by 3-isopropylmalate/(R)-2-methylmalate dehydratase large subunit: leuC; 3-isopropylmalate/(R)-2-methylmalate dehydratase small subunit: leuD.
(3) (2R,3S)-3-Isopropylmalate => 4-Methyl-2-oxopentanoate. (2R,3S)-3-Isopropylmalate + NAD+ <=> (2S)-2-Isopropyl-3-oxosuccinate + NADH + H+ (R04426, EC 1.1.1.85). Catalysed by 3-isopropylmalate dehydrogenase: leuB (ONV75_01370). Then: 4-Methyl-2-oxopentanoate + CO2 <=> (2S)-2-Isopropyl-3-oxosuccinate (R01652). Non-enzymatic.

Reaction sequence 5 (genes listed for only part of it)
(1) L-Valine <=> 3-Methyl-2-oxobutanoic acid. Reaction R01214 (ONV75_05660), as in step 5 of reaction sequence 1.
(2) 3-Methyl-2-oxobutanoic acid <=> 2-Dehydropantoate. 5,10-Methylenetetrahydrofolate + 3-Methyl-2-oxobutanoic acid + H2O <=> Tetrahydrofolate + 2-Dehydropantoate (R01226, EC 2.1.2.11). Catalysed by 3-methyl-2-oxobutanoate hydroxymethyltransferase: panB (ONV75_09225).
(3) 2-Dehydropantoate <=> (R)-Pantoate. Reaction R02472.
(4) New starting compound: L-Aspartate <=> beta-Alanine. Reaction R00489.
(5) (R)-Pantoate + beta-Alanine <=> Pantothenate. ATP + (R)-Pantoate + beta-Alanine <=> AMP + Diphosphate + Pantothenate (R02473, EC 6.3.2.1). Catalysed by pantoate--beta-alanine ligase: panC (ONV75_09220).

Reaction sequence 6
(1) L-Serine <=> O-Acetyl-L-serine. L-Serine + Acetyl-CoA <=> O-Acetyl-L-serine + CoA (R00586, EC 2.3.1.30). Catalysed by serine O-acetyltransferase: cysE (ONV75_03050).
(2) O-Acetyl-L-serine + Hydrogen sulfide <=> L-Cysteine. O-Acetyl-L-serine + Hydrogen sulfide <=> L-Cysteine + Acetate (R00897, EC 2.5.1.47). Catalysed by cysteine synthase: cysK (ONV75_03045).

Reaction sequence 7 (genes listed for only part of it)
(1) L-Glutamate <=> L-Glutamyl-tRNA(Glu). tRNA(Glu) + L-Glutamate + ATP <=> L-Glutamyl-tRNA(Glu) + Diphosphate + AMP (R05578, EC 6.1.1.17). Catalysed by glutamyl-tRNA synthetase: gltX (ONV75_05550).
(2) L-Glutamyl-tRNA(Glu) <=> (S)-4-Amino-5-oxopentanoate. L-Glutamyl-tRNA(Glu) + NADPH + H+ <=> (S)-4-Amino-5-oxopentanoate + tRNA(Glu) + NADP+ (R04109, EC 1.2.1.70). Catalysed by glutamyl-tRNA reductase: hemA (ONV75_13275).
(3) (S)-4-Amino-5-oxopentanoate <=> 5-Aminolevulinate. 5-Aminolevulinate <=> (S)-4-Amino-5-oxopentanoate (R02272, EC 5.4.3.8). Catalysed by glutamate-1-semialdehyde 2,1-aminomutase: hemL (ONV75_13250).
(4) 5-Aminolevulinate <=> Porphobilinogen. 2 5-Aminolevulinate <=> Porphobilinogen + 2 H2O (R00036, EC 4.2.1.24). Catalysed by porphobilinogen synthase: hemB (ONV75_13255).
(5) Porphobilinogen <=> Hydroxymethylbilane. 4 Porphobilinogen + H2O <=> Hydroxymethylbilane + 4 Ammonia (R00084, EC 2.5.1.61). Catalysed by hydroxymethylbilane synthase: hemC (ONV75_13265).
(6) Hydroxymethylbilane <=> Uroporphyrinogen III. Hydroxymethylbilane <=> Uroporphyrinogen III + H2O (R03165, EC 4.2.1.75). Catalysed by uroporphyrinogen III methyltransferase / synthase: cobA (ONV75_13260).
(7) Uroporphyrinogen III <=> Coproporphyrinogen III. Reaction R03197.
(8) Coproporphyrinogen III <=> Protoporphyrinogen IX. Reaction R03220 or R06895.
(9) Protoporphyrinogen IX => Protoporphyrin. Reaction R03222 or R09489 or R12605.
(10) Protoporphyrin <=> Heme. Reaction R00310.

Reaction sequence 8 (genes listed for only part of it)
(1) Phosphoenolpyruvate + D-Erythrose 4-phosphate <=> 2-Dehydro-3-deoxy-D-arabino-heptonate 7-phosphate. Phosphoenolpyruvate + D-Erythrose 4-phosphate + H2O <=> 2-Dehydro-3-deoxy-D-arabino-heptonate 7-phosphate + Orthophosphate (R01826, EC 2.5.1.54). Catalysed by 3-deoxy-7-phosphoheptulonate synthase: aroF (ONV75_14655), aroF (ONV75_14735).
(2) 2-Dehydro-3-deoxy-D-arabino-heptonate 7-phosphate <=> 3-Dehydroquinate. 2-Dehydro-3-deoxy-D-arabino-heptonate 7-phosphate <=> 3-Dehydroquinate + Orthophosphate (R03083, EC 4.2.3.4). Catalysed by 3-dehydroquinate synthase: aroB (ONV75_14730).
(3) 3-Dehydroquinate <=> 3-Dehydroshikimate. 3-Dehydroquinate <=> 3-Dehydroshikimate + H2O (R03084, EC 4.2.1.10). Catalysed by 3-dehydroquinate dehydratase I: aroD (ONV75_14660).
(4) 3-Dehydroshikimate <=> Shikimate. Reaction R02413.
(5) Shikimate <=> Shikimate 3-phosphate. Reaction R02412.
(6) Shikimate 3-phosphate <=> 5-O-(1-Carboxyvinyl)-3-phosphoshikimate. Phosphoenolpyruvate + Shikimate 3-phosphate <=> Orthophosphate + 5-O-(1-Carboxyvinyl)-3-phosphoshikimate (R03460, EC 2.5.1.19). Catalysed by 3-phosphoshikimate 1-carboxyvinyltransferase: aroA (ONV75_14725).
(7) 5-O-(1-Carboxyvinyl)-3-phosphoshikimate <=> Chorismate. 5-O-(1-Carboxyvinyl)-3-phosphoshikimate <=> Chorismate + Orthophosphate (R01714, EC 4.2.3.5). Catalysed by chorismate synthase: aroC (ONV75_14720).

Reaction sequence 9 (genes listed for only part of it)
(1) D-Glyceraldehyde 3-phosphate + Pyruvate <=> 1-Deoxy-D-xylulose 5-phosphate. Reaction R05636.
(2) 1-Deoxy-D-xylulose 5-phosphate <=> 2-C-Methyl-D-erythritol 4-phosphate. Reaction R05688.
(3) 2-C-Methyl-D-erythritol 4-phosphate <=> 4-(Cytidine 5'-diphospho)-2-C-methyl-D-erythritol. 2-C-Methyl-D-erythritol 4-phosphate + CTP <=> 4-(Cytidine 5'-diphospho)-2-C-methyl-D-erythritol + Diphosphate (R05633, EC 2.7.7.60). Catalysed by 2-C-methyl-D-erythritol 4-phosphate cytidylyltransferase: ispD (ONV75_00895).
(4) 4-(Cytidine 5'-diphospho)-2-C-methyl-D-erythritol <=> 2-Phospho-4-(cytidine 5'-diphospho)-2-C-methyl-D-erythritol. 4-(Cytidine 5'-diphospho)-2-C-methyl-D-erythritol + ATP <=> 2-Phospho-4-(cytidine 5'-diphospho)-2-C-methyl-D-erythritol + ADP (R05634, EC 2.7.1.148). Catalysed by 4-diphosphocytidyl-2-C-methyl-D-erythritol kinase: ispE (ONV75_02350).
(5) 2-Phospho-4-(cytidine 5'-diphospho)-2-C-methyl-D-erythritol <=> 2-C-Methyl-D-erythritol 2,4-cyclodiphosphate. 2-Phospho-4-(cytidine 5'-diphospho)-2-C-methyl-D-erythritol <=> 2-C-Methyl-D-erythritol 2,4-cyclodiphosphate + CMP (R05637, EC 4.6.1.12). Catalysed by 2-C-methyl-D-erythritol 2,4-cyclodiphosphate synthase: ispF (ONV75_01585).
(6) 2-C-Methyl-D-erythritol 2,4-cyclodiphosphate <=> 1-Hydroxy-2-methyl-2-butenyl 4-diphosphate. 2-C-Methyl-D-erythritol 2,4-cyclodiphosphate + 2 Reduced ferredoxin <=> 1-Hydroxy-2-methyl-2-butenyl 4-diphosphate + H2O + 2 Oxidized ferredoxin (R08689, EC 1.17.7.1). Catalysed by (E)-4-hydroxy-3-methylbut-2-enyl-diphosphate synthase: ispG (ONV75_06405). Alternatively: 1-Hydroxy-2-methyl-2-butenyl 4-diphosphate + H2O + Oxidized flavodoxin <=> 2-C-Methyl-D-erythritol 2,4-cyclodiphosphate + Reduced flavodoxin (R10859, EC 1.17.7.3). Catalysed by (E)-4-hydroxy-3-methylbut-2-enyl-diphosphate synthase: ispG.
(7) 1-Hydroxy-2-methyl-2-butenyl 4-diphosphate <=> Isopentenyl diphosphate. Reaction R05884.
(8) Isopentenyl diphosphate <=> Dimethylallyl diphosphate. Reaction R01123.

Reaction sequence 10 (genes listed for only part of it)
(1) L-Aspartate <=> 4-Phospho-L-aspartate. Reaction R00480 (ONV75_05055), as in step 1 of reaction sequence 3.
(2) 4-Phospho-L-aspartate <=> L-Aspartate 4-semialdehyde. Reaction R02291 (asd), as in step 2 of reaction sequence 3.
(3) L-Aspartate 4-semialdehyde <=> L-Homoserine. Reaction R01773 or R01775.
(4) L-Homoserine <=> O-Phospho-L-homoserine. ATP + L-Homoserine <=> ADP + O-Phospho-L-homoserine (R01771, EC 2.7.1.39). Catalysed by homoserine kinase: thrB (ONV75_13215).
(5) O-Phospho-L-homoserine <=> L-Threonine. O-Phospho-L-homoserine + H2O <=> L-Threonine + Orthophosphate (R01466, EC 4.2.3.1). Catalysed by threonine synthase: thrC (ONV75_13220).

Reaction sequence 11
(1) Dimethylallyl diphosphate + Isopentenyl diphosphate <=> Geranyl diphosphate. Dimethylallyl diphosphate + Isopentenyl diphosphate <=> Diphosphate + Geranyl diphosphate (R01658, EC 2.5.1.1). Catalysed by geranylgeranyl diphosphate synthase, type II: ONV75_11595.
(2) Geranyl diphosphate + Isopentenyl diphosphate <=> trans,trans-Farnesyl diphosphate. Geranyl diphosphate + Isopentenyl diphosphate <=> Diphosphate + trans,trans-Farnesyl diphosphate (R02003, EC 2.5.1.10). Catalysed by geranylgeranyl diphosphate synthase, type II: ONV75_11595.
(3) trans,trans-Farnesyl diphosphate + Isopentenyl diphosphate <=> Geranylgeranyl diphosphate. trans,trans-Farnesyl diphosphate + Isopentenyl diphosphate <=> Diphosphate + Geranylgeranyl diphosphate (R02061, EC 2.5.1.29). Catalysed by geranylgeranyl diphosphate synthase, type II: ONV75_11595.

Reaction sequence 12 (genes listed for only part of it)
(1) Ammonia <=> L-Glutamine. Reaction R00253.
(2) L-Glutamine <=> Carbamoyl phosphate. 2 ATP + L-Glutamine + HCO3- + H2O <=> 2 ADP + Orthophosphate + L-Glutamate + Carbamoyl phosphate (R00575, EC 6.3.5.5). Catalysed by carbamoyl-phosphate synthase large subunit: carB (ONV75_00220); carbamoyl-phosphate synthase small subunit: carA (ONV75_00215).
(3) Carbamoyl phosphate <=> L-Citrulline. Carbamoyl phosphate + L-Ornithine <=> Orthophosphate + L-Citrulline (R01398, EC 2.1.3.3). Catalysed by ornithine carbamoyltransferase: argF (ONV75_07495), argF (ONV75_14375).
(4) L-Citrulline <=> N-(L-Arginino)succinate. Reaction R01954.
(5) N-(L-Arginino)succinate <=> L-Arginine. N-(L-Arginino)succinate <=> Fumarate + L-Arginine (R01086, EC 4.3.2.1). Catalysed by argininosuccinate lyase: argH (ONV75_14350).
(6) L-Arginine <=> CO2 + Ammonia. Reaction R13308.

Further reactions
* 2,5-Diamino-6-(5-phospho-D-ribosylamino)pyrimidin-4(3H)-one <=> 5-Amino-6-(5'-phosphoribosylamino)uracil. 2,5-Diamino-6-(5-phospho-D-ribosylamino)pyrimidin-4(3H)-one + H2O <=> 5-Amino-6-(5'-phosphoribosylamino)uracil + Ammonia (R03459, EC 3.5.4.26). Catalysed by diaminohydroxyphosphoribosylaminopyrimidine deaminase / 5-amino-6-(5-phosphoribosylamino)uracil reductase: ribD (ONV75_06570).
* 5-Amino-6-(5'-phosphoribosylamino)uracil <=> 5-Amino-6-(5'-phospho-D-ribitylamino)uracil. 5-Amino-6-(5'-phospho-D-ribitylamino)uracil + NADP+ <=> 5-Amino-6-(5'-phosphoribosylamino)uracil + NADPH + H+ (R03458, EC 1.1.1.193). Catalysed by diaminohydroxyphosphoribosylaminopyrimidine deaminase / 5-amino-6-(5-phosphoribosylamino)uracil reductase: ribD.
* 5-Amino-6-(1-D-ribitylamino)uracil + L-3,4-Dihydroxybutan-2-one 4-phosphate <=> 6,7-Dimethyl-8-(D-ribityl)lumazine. 5-Amino-6-(1-D-ribitylamino)uracil + L-3,4-Dihydroxybutan-2-one 4-phosphate <=> 6,7-Dimethyl-8-(D-ribityl)lumazine + 2 H2O + Orthophosphate (R04457, EC 2.5.1.78). Catalysed by 6,7-dimethyl-8-ribityllumazine synthase: ribE (ONV75_06585).
* Uroporphyrinogen III <=> Precorrin 2. 2 S-Adenosyl-L-methionine + Uroporphyrinogen III <=> 2 S-Adenosyl-L-homocysteine + Precorrin 2 (R03194, EC 2.1.1.107). Catalysed by uroporphyrinogen III methyltransferase / synthase: cobA.
* Indoleglycerol phosphate <=> Indole. Indoleglycerol phosphate <=> Indole + D-Glyceraldehyde 3-phosphate (R02340, EC 4.2.1.20). Catalysed by tryptophan synthase alpha chain: trpA (ONV75_20370).
* L-Methionine <=> S-Adenosyl-L-methionine. Orthophosphate + Diphosphate + S-Adenosyl-L-methionine <=> ATP + L-Methionine + H2O (R00177, EC 2.5.1.6). Catalysed by S-adenosylmethionine synthetase: metK (ONV75_02565).
* 3-Phosphonopyruvate <=> Phosphonoacetaldehyde. 3-Phosphonopyruvate <=> Phosphonoacetaldehyde + CO2 (R04053, EC 4.1.1.82). Catalysed by phosphonopyruvate decarboxylase: aepY (ONV75_04640).
* Amylose <=> Starch (R02110, EC 2.4.1.18). Catalysed by 1,4-alpha-glucan branching enzyme: glgB (ONV75_12585).
* Starch <=> Maltodextrin. Starch + n H2O <=> (n+1) Maltodextrin (R11261, EC 3.2.1.68). Catalysed by isoamylase: glgX (ONV75_08245).
* 1-(2-Carboxyphenylamino)-1-deoxy-D-ribulose 5-phosphate <=> Indoleglycerol phosphate. 1-(2-Carboxyphenylamino)-1-deoxy-D-ribulose 5-phosphate <=> Indoleglycerol phosphate + CO2 + H2O (R03508, EC 4.1.1.48). Catalysed by indole-3-glycerol phosphate synthase: trpC (ONV75_09355).
* Indoleglycerol phosphate <=> L-Tryptophan. L-Serine + Indoleglycerol phosphate <=> L-Tryptophan + D-Glyceraldehyde 3-phosphate + H2O (R02722, EC 4.2.1.20). Catalysed by tryptophan synthase alpha chain: trpA.
* Chorismate <=> Prephenate (R01715, EC 5.4.99.5). Catalysed by chorismate mutase / prephenate dehydratase: pheA (ONV75_14715).
* Prephenate <=> Phenylpyruvate. Prephenate <=> Phenylpyruvate + H2O + CO2 (R01373, EC 4.2.1.51). Catalysed by chorismate mutase / prephenate dehydratase: pheA.
* L-Arogenate <=> L-Phenylalanine. L-Arogenate <=> L-Phenylalanine + H2O + CO2 (R00691, EC 4.2.1.51). Catalysed by chorismate mutase / prephenate dehydratase: pheA.
* Acyl-carrier protein + Malonyl-CoA <=> Malonyl-[acyl-carrier protein]. Malonyl-CoA + Acyl-carrier protein <=> CoA + Malonyl-[acyl-carrier protein] (R01626, EC 2.3.1.39). Catalysed by [acyl-carrier-protein] S-malonyltransferase: fabD (ONV75_05830).
* Acetyl-CoA <=> Malonyl-CoA. ATP + Acetyl-CoA + HCO3- <=> ADP + Orthophosphate + Malonyl-CoA (R00742, EC 6.4.1.2). Catalysed by acetyl-CoA carboxylase carboxyl transferase subunit beta: accD (ONV75_05860); acetyl-CoA carboxylase biotin carboxyl carrier protein: ONV75_04610.
* Malonyl-CoA <=> Dodecanoyl-[acyl-carrier protein]. Malonyl-CoA + Acetyl-CoA <=> Dodecanoyl-[acyl-carrier protein] (R11671). Catalysed by [acyl-carrier-protein] S-malonyltransferase: fabD.
* Phosphoenolpyruvate + Glycerone <=> Pyruvate + Glycerone phosphate (R01012, EC 2.7.1.121). Catalysed by phosphoenolpyruvate---glycerone phosphotransferase subunit DhaK: dhaK (ONV75_17570).
* Pyruvate <=> Acetyl-CoA. 2 Reduced ferredoxin + Acetyl-CoA + CO2 + 2 H+ <=> 2 Oxidized ferredoxin + Pyruvate + CoA (R01196, EC 1.2.7.1). Catalysed by pyruvate-ferredoxin/flavodoxin oxidoreductase: nifJ (ONV75_03465), nifJ (ONV75_09560), nifJ (ONV75_10915).
* Dimethylallyl diphosphate <=> tRNA containing 6-isopentenyladenosine. Dimethylallyl diphosphate + tRNA adenine <=> Diphosphate + tRNA containing 6-isopentenyladenosine (R01122, EC 2.5.1.75). Catalysed by tRNA dimethylallyltransferase: miaA (ONV75_09155).
* L-Glutamate <=> 2-Oxoglutarate. 2 L-Glutamate + NADP+ <=> L-Glutamine + 2-Oxoglutarate + NADPH + H+ (R00114, EC 1.4.1.13). Catalysed by glutamate synthase (NADPH) large chain: gltB (ONV75_05080); glutamate synthase (NADPH) small chain: ONV75_05085.
* L-Glutamate <=> L-Glutamyl 5-phosphate. ATP + L-Glutamate <=> ADP + L-Glutamyl 5-phosphate (R00239, EC 2.7.2.11). Catalysed by glutamate 5-kinase: proB (ONV75_00195).
* N-Acetyl-L-glutamate <=> N-Acetyl-L-glutamate 5-phosphate. ATP + N-Acetyl-L-glutamate <=> ADP + N-Acetyl-L-glutamate 5-phosphate (R02649, EC 2.7.2.8). Catalysed by acetylglutamate kinase: argB (ONV75_14365).
* L-Serine <=> Pyruvate. L-Serine <=> Pyruvate + Ammonia (R00220, EC 4.3.1.17, 4.3.1.19). Catalysed by L-serine dehydratase: sdaAA (ONV75_14310), sdaAB (ONV75_14315); threonine dehydratase: ilvA (ONV75_12130).
* 2-(2'-Methylthio)ethylmalic acid <=> 3-(2'-Methylthio)ethylmalic acid (R08620, EC 4.2.1.170). Catalysed by 3-isopropylmalate/(R)-2-methylmalate dehydratase large subunit: leuC.
* 2-Oxo-5-methylthiopentanoic acid <=> Homomethionine. 2-Oxo-5-methylthiopentanoic acid + L-Amino acid <=> Homomethionine + 2-Oxo acid (R08622, EC 2.6.1.-). Catalysed by branched-chain amino acid aminotransferase: ONV75_05660.
* L-Homocysteine <=> L-Methionine. 5-Methyltetrahydropteroyltri-L-glutamate + L-Homocysteine <=> Tetrahydropteroyltri-L-glutamate + L-Methionine (R04405, EC 2.1.1.14). Catalysed by 5-methyltetrahydropteroyltriglutamate--homocysteine methyltransferase: metE (ONV75_18250).
* D-Glycerate <=> 2-Phospho-D-glycerate. D-Glycerate + ATP <=> 2-Phospho-D-glycerate + ADP (R08572, EC 2.7.1.165). Catalysed by glycerate 2-kinase: ONV75_09055.
* 2-Phospho-D-glycerate <=> Phosphoenolpyruvate. 2-Phospho-D-glycerate <=> Phosphoenolpyruvate + H2O (R00658, EC 4.2.1.11). Catalysed by enolase 1/2/3: eno (ONV75_03140), eno (ONV75_17700).
* 2-Phospho-D-glycerate <=> 3-Phospho-D-glycerate (R01518, EC 5.4.2.12). Catalysed by 2,3-bisphosphoglycerate-independent phosphoglycerate mutase: gpmI (ONV75_03130).
* Ammonia <=> L-Glutamine. L-Glutamine + H2O <=> L-Glutamate + Ammonia (R00256, EC 6.3.5.5). Catalysed by carbamoyl-phosphate synthase large subunit: carB; carbamoyl-phosphate synthase small subunit: carA.
* L-Proline <=> (S)-1-Pyrroline-5-carboxylate. L-Proline + NAD+ <=> (S)-1-Pyrroline-5-carboxylate + NADH + H+ (R01248, EC 1.5.1.2). Catalysed by pyrroline-5-carboxylate reductase: proC (ONV75_17275).
* L-Proline <=> (S)-1-Pyrroline-5-carboxylate. L-Proline + NADP+ <=> (S)-1-Pyrroline-5-carboxylate + NADPH + H+ (R01251, EC 1.5.1.2). Catalysed by pyrroline-5-carboxylate reductase: proC.
* ATP + Glycerol <=> ADP + sn-Glycerol 3-phosphate (R00847, EC 2.7.1.30). Catalysed by glycerol kinase: glpK (ONV75_12195).
* CDP-diacylglycerol <=> Phosphatidylserine. CDP-diacylglycerol + L-Serine <=> CMP + Phosphatidylserine (R01800, EC 2.7.8.8). Catalysed by CDP-diacylglycerol---serine O-phosphatidyltransferase: pssA (ONV75_03015), pssA (ONV75_04830).
* 1,2-Diacyl-sn-glycerol <=> Phosphatidate. ATP + 1,2-Diacyl-sn-glycerol <=> ADP + Phosphatidate (R02240, EC 2.7.1.107). Catalysed by diacylglycerol kinase (ATP): ONV75_03985.
* ADP <=> ATP. ATP + NDP <=> ADP + Nucleoside triphosphate (R00331, EC 2.7.4.6). Catalysed by nucleoside-diphosphate kinase: ndk (ONV75_04910).
* N-Acetyl-L-glutamate 5-semialdehyde <=> N-Acetyl-L-glutamate 5-phosphate. N-Acetyl-L-glutamate 5-semialdehyde + Orthophosphate + NADP+ <=> N-Acetyl-L-glutamate 5-phosphate + NADPH + H+ (R03443, EC 1.2.1.38). Catalysed by N-acetyl-gamma-glutamyl-phosphate reductase: argC (ONV75_14355).
* S-Adenosylmethioninamine + Putrescine <=> Spermidine. S-Adenosylmethioninamine + Putrescine <=> 5'-Methylthioadenosine + Spermidine (R01920, EC 2.5.1.16). Catalysed by spermidine synthase: speE (ONV75_13820).
* D-Ribulose 5-phosphate <=> D-Xylulose 5-phosphate (R01529, EC 5.1.3.1). Catalysed by ribulose-phosphate 3-epimerase: rpe (ONV75_06180), rpe (ONV75_13510).
* D-Fructose 6-phosphate <=> D-Fructose 1,6-bisphosphate. ATP + D-Fructose 6-phosphate <=> ADP + D-Fructose 1,6-bisphosphate (R00756, EC 2.7.1.11). Catalysed by 6-phosphofructokinase 1: pfkA (ONV75_16610).
* D-Fructose 1,6-bisphosphate <=> Glycerone phosphate + D-Glyceraldehyde 3-phosphate (R01068, EC 4.1.2.13). Catalysed by fructose-bisphosphate aldolase, class II: fba (ONV75_09340).
* D-Glyceraldehyde 3-phosphate <=> Glycerone phosphate (R01015, EC 5.3.1.1). Catalysed by triosephosphate isomerase (TIM): tpiA (ONV75_03125).
* D-Glyceraldehyde 3-phosphate <=> 3-Phospho-D-glyceroyl phosphate. D-Glyceraldehyde 3-phosphate + Orthophosphate + NAD+ <=> 3-Phospho-D-glyceroyl phosphate + NADH + H+ (R01061, EC 1.2.1.12). Catalysed by glyceraldehyde 3-phosphate dehydrogenase (phosphorylating): gap (ONV75_03115).
* D-Glyceraldehyde 3-phosphate + D-Fructose 6-phosphate <=> D-Erythrose 4-phosphate + D-Xylulose 5-phosphate. D-Fructose 6-phosphate + D-Glyceraldehyde 3-phosphate <=> D-Erythrose 4-phosphate + D-Xylulose 5-phosphate (R01067, EC 2.2.1.1). Catalysed by transketolase: ONV75_13470, ONV75_16725.
* D-Glyceraldehyde 3-phosphate + Sedoheptulose 7-phosphate <=> D-Xylulose 5-phosphate + D-Ribose 5-phosphate. Sedoheptulose 7-phosphate + D-Glyceraldehyde 3-phosphate <=> D-Ribose 5-phosphate + D-Xylulose 5-phosphate (R01641, EC 2.2.1.1). Catalysed by transketolase: ONV75_13470, ONV75_16725.
* D-Ribose 5-phosphate <=> D-Ribulose 5-phosphate (R01056, EC 5.3.1.6). Catalysed by ribose 5-phosphate isomerase B: rpiB (ONV75_02420).
* D-Glyceraldehyde 3-phosphate + Sedoheptulose 7-phosphate <=> D-Erythrose 4-phosphate + D-Fructose 6-phosphate. Sedoheptulose 7-phosphate + D-Glyceraldehyde 3-phosphate <=> D-Erythrose 4-phosphate + D-Fructose 6-phosphate (R08575, EC 2.2.1.2). Catalysed by transaldolase: fsa (ONV75_13515).
* D-Fructose 6-phosphate <=> D-Fructose 1,6-bisphosphate. D-Fructose 1,6-bisphosphate + H2O <=> D-Fructose 6-phosphate + Orthophosphate (R00762, EC 3.1.3.11). Catalysed by fructose-1,6-bisphosphatase III: ONV75_14420.
* Indole <=> L-Tryptophan. L-Serine + Indole <=> L-Tryptophan + H2O (R00674, EC 4.2.1.20). Catalysed by tryptophan synthase alpha chain: trpA.
* S-Adenosyl-L-methionine <=> S-Adenosylmethioninamine. S-Adenosyl-L-methionine + H+ <=> S-Adenosylmethioninamine + CO2 (R00178, EC 4.1.1.50). Catalysed by S-adenosylmethionine decarboxylase: speD (ONV75_13830).
* Agmatine <=> Putrescine. Agmatine + H2O <=> Putrescine + Urea (R01157, EC 3.5.3.11). Catalysed by agmatinase: speB (ONV75_13805).
* N1-[(S)-3-amino-3-carboxypropyl]agmatine <=> N1-(3-Aminopropyl)agmatine. N1-[(S)-3-amino-3-carboxypropyl]agmatine <=> N1-(3-Aminopropyl)agmatine + CO2 (R13284, EC 4.1.1.127). Catalysed by carboxyaminopropylagmatine decarboxylase: nspC (ONV75_13810).
* Starch <=> D-Glucose 1-phosphate. Starch + Orthophosphate <=> Amylose + D-Glucose 1-phosphate (R02111, EC 2.4.1.1). Catalysed by glycogen phosphorylase: ONV75_04080; 4-alpha-glucanotransferase: malQ (ONV75_01405), malQ (ONV75_04075); pullulanase: pulA (ONV75_04470), pulA (ONV75_06975), pulA (ONV75_07365).
* Starch <=> Maltose + Dextrin. Starch <=> Dextrin + Maltose (R02112, EC 3.2.1.1). Catalysed by alpha-amylase: ONV75_12080.
* Maltodextrin <=> Maltose. Maltodextrin + H2O <=> Maltose (R11262, EC 3.2.1.1). Catalysed by alpha-amylase: ONV75_12080.
* L-Homoserine <=> O-Succinyl-L-homoserine. Succinyl-CoA + L-Homoserine <=> CoA + O-Succinyl-L-homoserine (R01777, EC 2.3.1.46). Catalysed by homoserine O-succinyltransferase/O-acetyltransferase: metA (ONV75_13305).
* L-Threonine <=> 2-Oxobutanoate. L-Threonine <=> 2-Oxobutanoate + Ammonia (R00996, EC 4.3.1.19). Catalysed by threonine dehydratase: ilvA.
* Aminofructose 6-phosphate <=> Iminoerythrose 4-phosphate. Aminofructose 6-phosphate + D-Ribose 5-phosphate <=> Iminoerythrose 4-phosphate + Sedoheptulose 7-phosphate (R06590, EC 2.2.1.1). Catalysed by transketolase: ONV75_13470, ONV75_16725.
* IMP <=> Xanthosine 5'-phosphate. IMP + NAD+ + H2O <=> Xanthosine 5'-phosphate + NADH + H+ (R01130, EC 1.1.1.205). Catalysed by IMP dehydrogenase: guaB (ONV75_01880).
* Xanthosine 5'-phosphate <=> Xanthine. Xanthosine 5'-phosphate + Diphosphate <=> Xanthine + 5-Phospho-alpha-D-ribose 1-diphosphate (R02142, EC 2.4.2.8). Catalysed by hypoxanthine phosphoribosyltransferase: hpt (ONV75_00680), hpt (ONV75_04960).
* Xanthosine <=> Xanthine. Xanthosine + Orthophosphate <=> Xanthine + alpha-D-Ribose 1-phosphate (R02297, EC 2.4.2.1). Catalysed by purine-nucleoside phosphorylase: deoD (ONV75_04400), deoD (ONV75_13465).
* L-Asparagine <=> L-Aspartate. ATP + L-Aspartate + Ammonia <=> AMP + Diphosphate + L-Asparagine (R00483, EC 6.3.1.1). Catalysed by aspartate--ammonia ligase: asnA (ONV75_05500).
* Sulfate <=> Adenylyl sulfate. ATP + Sulfate <=> Diphosphate + Adenylyl sulfate (R00529, EC 2.7.7.4). Catalysed by sulfate adenylyltransferase subunit 2: cysD (ONV75_07620).
* L-Asparagine <=> L-Aspartate. ATP + L-Aspartate + L-Glutamine + H2O <=> AMP + Diphosphate + L-Asparagine + L-Glutamate (R00578, EC 6.3.5.4). Catalysed by asparagine synthase (glutamine-hydrolysing): asnB (ONV75_05610).
* 5-Phosphoribosylamine <=> 5-Phospho-alpha-D-ribose 1-diphosphate. 5-Phosphoribosylamine + Diphosphate + L-Glutamate <=> L-Glutamine + 5-Phospho-alpha-D-ribose 1-diphosphate + H2O (R01072, EC 2.4.2.14). Catalysed by amidophosphoribosyltransferase: purF (ONV75_05750).
* L-Leucine <=> 4-Methyl-2-oxopentanoate. L-Leucine + 2-Oxoglutarate <=> 4-Methyl-2-oxopentanoate + L-Glutamate (R01090, EC 2.6.1.42). Catalysed by branched-chain amino acid aminotransferase: ONV75_05660.
* alpha-D-Glucose <=> beta-D-Glucose (R01602, EC 5.1.3.3). Catalysed by aldose 1-epimerase: ONV75_13750.
* Apo-[acyl-carrier protein] <=> Acyl-carrier protein. CoA + Apo-[acyl-carrier protein] <=> Adenosine 3',5'-bisphosphate + Acyl-carrier protein (R01625, EC 2.7.8.7). Catalysed by holo-[acyl-carrier protein] synthase: acpS (ONV75_16755).
* (R,R)-Butane-2,3-diol <=> (R)-Acetoin. (R,R)-Butane-2,3-diol + NAD+ <=> (R)-Acetoin + NADH + H+ (R02946, EC 1.1.1.4). Catalysed by (R,R)-butanediol dehydrogenase / meso-butanediol dehydrogenase / diacetyl reductase: ONV75_04765.
* 5-Phosphoribosylamine <=> 5'-Phosphoribosylglycinamide. ATP + 5-Phosphoribosylamine + Glycine <=> ADP + Orthophosphate + 5'-Phosphoribosylglycinamide (R04144, EC 6.3.4.13). Catalysed by phosphoribosylamine---glycine ligase: purD (ONV75_05770).
* 5'-Phosphoribosylglycinamide <=> 5'-Phosphoribosyl-N-formylglycinamide. 10-Formyltetrahydrofolate + 5'-Phosphoribosylglycinamide <=> Tetrahydrofolate + 5'-Phosphoribosyl-N-formylglycinamide (R04325, EC 2.1.2.2). Catalysed by phosphoribosylglycinamide formyltransferase 1: purN (ONV75_05760).
* 2-(Formamido)-N1-(5'-phosphoribosyl)acetamidine <=> Aminoimidazole ribotide. ATP + 2-(Formamido)-N1-(5'-phosphoribosyl)acetamidine <=> ADP + Orthophosphate + Aminoimidazole ribotide (R04208, EC 6.3.3.1). Catalysed by phosphoribosylformylglycinamidine cyclo-ligase: purM (ONV75_05755).
* 5-Carboxyamino-1-(5-phospho-D-ribosyl)imidazole <=> 1-(5-Phospho-D-ribosyl)-5-amino-4-imidazolecarboxylate (R07405, EC 5.4.99.18). Catalysed by 5-(carboxyamino)imidazole ribonucleotide mutase: purE (ONV75_05740).
* 1-(5'-Phosphoribosyl)-5-amino-4-(N-succinocarboxamide)-imidazole <=> 1-(5'-Phosphoribosyl)-5-amino-4-imidazolecarboxamide. 1-(5'-Phosphoribosyl)-5-amino-4-(N-succinocarboxamide)-imidazole <=> Fumarate + 1-(5'-Phosphoribosyl)-5-amino-4-imidazolecarboxamide (R04559, EC 4.3.2.2). Catalysed by adenylosuccinate lyase: purB (ONV75_06555).
* meso-2,3-Butanediol <=> (S)-Acetoin. meso-2,3-Butanediol + NAD+ <=> (S)-Acetoin + NADH + H+ (R10504, EC 1.1.1.-). Catalysed by (R,R)-butanediol dehydrogenase / meso-butanediol dehydrogenase / diacetyl reductase: ONV75_04765.
* Links Sinigrin and Sinigrin-6-phosphate. Sinigrin + Protein N(pi)-phospho-L-histidine <=> Sinigrin-6-phosphate + Protein histidine (R13791, EC 2.7.1.-). Catalysed by beta-glucoside PTS system EIICBA component: ONV75_18760.
* UDP-glucose <=> D-Glucose 1-phosphate. UTP + D-Glucose 1-phosphate <=> Diphosphate + UDP-glucose (R00289, EC 2.7.7.9). Catalysed by UTP--glucose-1-phosphate uridylyltransferase: galU (ONV75_14870), galU (ONV75_15600).
* D-Fructose <=> D-Fructose 6-phosphate. ATP + D-Fructose <=> ADP + D-Fructose 6-phosphate (R00760, EC 2.7.1.4). Catalysed by fructokinase: ONV75_10740, ONV75_15155.
* Sinigrin-6-phosphate + H2O <=> Allyl isothiocyanate + Sulfate + D-Glucose 6-phosphate (R13792, EC 3.2.1.86). Catalysed by 6-phospho-beta-glucosidase: ONV75_12990, ONV75_15285.

Other genes on the map
* ppdK (ONV75_04010): pyruvate, orthophosphate dikinase [K01006; EC 2.7.9.1]
* plsX (ONV75_06260): phosphate acyltransferase [K03621; EC 2.3.1.274]
* aguB (ONV75_06715): N-carbamoylputrescine amidase [K12251; EC 3.5.1.53]

This pathway is Biosynthesis of secondary metabolites - Clostridium sp. LQ25.
KEGG pathway clol01110
Class: Pathway map

Modules complete in this genome
* Lysine biosynthesis, DAP aminotransferase pathway, aspartate => lysine (M00527)
* Valine/isoleucine biosynthesis, pyruvate => valine / 2-oxobutanoate => isoleucine (M00019)
* Cysteine biosynthesis, serine => cysteine (M00021)
* Tryptophan biosynthesis, chorismate => tryptophan (M00023)
* Histidine biosynthesis, PRPP => histidine (M00026)
* Pantothenate biosynthesis, valine/L-aspartate => pantothenate (M00119)
* Leucine biosynthesis, 2-oxoisovalerate => 2-oxoisocaproate (M00432)
